One subsystem of 2702.154 (emmamglass/bacterialvaginosis_interactions), a genome-scale metabolic model of Gardnerella vaginalis: 14 reactions and 9 genes.
The model file names no subsystems; reactions are grouped by the subsystem or pathway that their identifiers have in BiGG, VMH, KEGG or MetaCyc, so a group may be only a fragment of its pathway.
Gene identifiers with a prefix, such as lpil:LIP_0154, appear to be sequence matches in KEGG and can belong to other species.

1. 5-Formyltetrahydrofolate Cyclo-Ligase, EC 6.3.3.2
   5-Formyltetrahydrofolate + ATP -> 5-10-Methenyltetrahydrofolate + ADP + Phosphate  (cytosol)
   Genes: lpil:LIP_0154

2. Methenyltetrahydrofolate Cyclohydrolase, EC 3.5.4.9
   10-Formyltetrahydrofolate + H+ <-> H2O + 5-10-Methenyltetrahydrofolate  (cytosol)
   Genes: gvg:HMPREF0421_20985

3. Methylenetetrahydrofolate Dehydrogenase (Nadp+), EC 1.5.1.5
   NADPH + 5-10-Methenyltetrahydrofolate <-> NADP + 5-10-Methylenetetrahydrofolate  (cytosol)
   Genes: gvg:HMPREF0421_20985

4. 5-Methyltetrahydrofolate:Nad+ Oxidoreductase, EC 1.5.1.20
   NADH + H+ + 5-10-Methylenetetrahydrofolate <-> 5-Methyltetrahydrofolate + NAD  (cytosol)
   Genes: gvh:HMPREF9231_0818

5. 5,10-methylenetetrahydrofolate reductase (FADH)-(NADP), EC 1.5.1.20
   NADPH + H+ + 5-10-Methylenetetrahydrofolate <-> NADP + 5-Methyltetrahydrofolate  (cytosol)
   Genes: gvh:HMPREF9231_0818

6. N2-Formyl-N1-(5-phospho-D-ribosyl)glycinamide formyltransferase, EC 2.1.2.2
   2 H+ + Tetrahydrofolate + N-Formyl-GAR <-> H2O + 5-10-Methenyltetrahydrofolate + GAR  (cytosol)
   Genes: gvh:HMPREF9231_0696

7. 5,6,7,8-Tetrahydrofolate:Nadp+ Oxidoreductase, EC 1.5.1.3
   Folate + 2 NADPH + 2 H+ <-> Tetrahydrofolate + 2 NADP  (cytosol)
   Genes: gvg:HMPREF0421_20548

8. 5,6,7,8-tetrahydrofolate:NADP+ oxidoreductase, EC 1.5.1.3
   NADP + Tetrahydrofolate <-> NADPH + H+ + Dihydrofolate  (cytosol)
   Genes: gvg:HMPREF0421_20548

9. Dihydrofolate:NAD+ oxidoreductase, EC 1.5.1.3
   NAD + Dihydrofolate <-> NADH + H+ + Folate  (cytosol)
   Genes: gvg:HMPREF0421_20548

10. 5,6,7,8-Tetrahydrofolate:NAD+ oxidoreductase, EC 1.5.1.3
   2 NAD + Tetrahydrofolate <-> 2 NADH + 2 H+ + Folate  (cytosol)
   Genes: gvg:HMPREF0421_20548

11. Dihydrofolate:NADP+ oxidoreductase, EC 1.5.1.3
   NADP + Dihydrofolate <-> NADPH + H+ + Folate  (cytosol)
   Genes: gvg:HMPREF0421_20548

12. 5,6,7,8-Tetrahydrofolate:NAD+ oxidoreductase, EC 1.5.1.3
   NADH + H+ + Dihydrofolate <-> NAD + Tetrahydrofolate  (cytosol)
   Genes: gvg:HMPREF0421_20548

13. 10-Formyltetrahydrofolate:L-methionyl-tRNA N-formyltransferase, EC 2.1.2.9
   L-Methionyl-tRNA + 10-Formyltetrahydrofolate <-> N-Formylmethionyl-tRNA + H+ + Tetrahydrofolate  (cytosol)
   Genes: tmr:Tmar_0918 or gvh:HMPREF9231_0777 or thep:DYI95_004580

14. Formate--Tetrahydrofolate Ligase, EC 6.3.4.3
   ATP + Formate + Tetrahydrofolate <-> ADP + Phosphate + 10-Formyltetrahydrofolate  (cytosol)
   Genes: gvg:HMPREF0421_20275

Subsystem: One carbon pool by folate